One subsystem of KBase model GCF_000016985.1, a genome-scale metabolic model of Alkaliphilus metalliredigens QYMF: 3 reactions and 5 genes.
The model file names no subsystems; reactions are grouped by the subsystem or pathway that their identifiers have in BiGG, VMH, KEGG or MetaCyc, so a group may be only a fragment of its pathway.

1. ATP:D-fructose-6-phosphate 1-phosphotransferase, EC 2.7.1.11
   ATP + D-fructose-6-phosphate ⇌ ADP + H+ + D-fructose-1,6-bisphosphate  (cytosol)
   Genes: AMET_RS19970
   KEGG R00756

2. D-Fructose-1,6-bisphosphate 1-phosphohydrolase, EC 3.1.3.11
   H2O + D-fructose-1,6-bisphosphate → Phosphate + D-fructose-6-phosphate  (cytosol)
   Genes: (AMET_RS01655 and AMET_RS01650) or AMET_RS04830
   KEGG R00762

3. D-fructose-1,6-bisphosphate D-glyceraldehyde-3-phosphate-lyase (glycerone-phosphate-forming), EC 4.1.2.13
   D-fructose-1,6-bisphosphate ⇌ Glycerone-phosphate + Glyceraldehyde3-phosphate  (cytosol)
   Genes: AMET_RS18055
   KEGG R01068

Subsystem: Methane metabolism